One subsystem of Path2Models BMID000000142803, a genome-scale metabolic model of Candidatus Kinetoplastibacterium desouzaii TCC079E: 3 reactions and 1 gene.
The model assigns no subsystems; reactions are grouped by the KEGG pathway of their KEGG reaction, so a group may be only a fragment of its pathway. Arrows are two-way because the pipeline did not curate directions.

1. Geranylgeranyl-diphosphate:geranylgeranyl-diphosphate geranylgeranyltransferase, EC 2.5.1.32, 2.5.1.99
   2 Geranylgeranyl diphosphate <=> diphosphate(3-) + (1R,2R,3R)-prephytoene diphosphate  (intracellular)
   Genes: CDSE_0422

2. prephytoene diphosphate:geranylgeranyl-diphosphate geranylgeranyltransferase, EC 2.5.1.32
   diphosphate(3-) + 15-cis-phytoene <=> (1R,2R,3R)-prephytoene diphosphate  (intracellular)
   Genes: CDSE_0422

3. prephytoene diphosphate:geranylgeranyl-diphosphate geranylgeranyltransferase, EC 2.5.1.32, 2.5.1.99
   diphosphate(3-) + all-trans-phytoene <=> (1R,2R,3R)-prephytoene diphosphate  (intracellular)
   Genes: CDSE_0422

Subsystem: Carotenoid biosynthesis